1017.4 (emmamglass/ProbioticsAndWomensHealth): Vitamin B6 metabolism
Organism: Capnocytophaga gingivalis
9 reactions and 5 genes.
The model file names no subsystems; reactions are grouped by the subsystem or pathway that their identifiers have in BiGG, VMH, KEGG or MetaCyc, so a group may be only a fragment of its pathway.
Identifiers like cgh:CGC50_03485 are KEGG genes, often of other species, which seem to stand in for this genome's matching genes.

reaction | equation | compartment | EC | gene rule | PMID
O-Phospho-4-hydroxy-L-threonine phospho-lyase (adding water) | 4-(Phosphonooxy)-threonine + H2O → 4-Hydroxy-L-threonine + Phosphate | cytosol | 4.2.3.1 | cgh:CGC50_03485 | -
NAD-dependent threonine 4-phosphate dehydrogenase | NAD + 4-(Phosphonooxy)-threonine ⇌ 2-Amino-3-oxo-4-phosphonooxybutyrate + NADH + H+ | cytosol | 1.1.1.262 | cgh:CGC50_12665 | -
rxn05116 | H+ + 2-Amino-3-oxo-4-phosphonooxybutyrate → CO2 + 3-Amino-2-oxopropyl phosphate | cytosol | - | cgh:CGC50_12665 | -
pyridoxine 5'-phosphate synthase | 3-Amino-2-oxopropyl phosphate + 1-deoxy-D-xylulose5-phosphate → Pyridoxine phosphate + 2 H2O + Phosphate + H+ | cytosol | 2.6.99.2 | cgh:CGC50_04915 | -
1.4.3.5 (Plastidal) | O2 + Pyridoxine phosphate → Pyridoxal phosphate + H2O2 | cytosol | 1.4.3.5 | cgh:CGC50_00030 | -
1.4.3.5 (Plastidal) | Pyridoxamine phosphate + H2O + O2 → NH3 + Pyridoxal phosphate + H2O2 | cytosol | 1.4.3.5 | cgh:CGC50_00030 | -
Pyridoxine:oxygen oxidoreductase (deaminating) | Pyridoxol + O2 → Pyridoxal + H2O2 | cytosol | 1.1.3.12, 1.4.3.5 | cgh:CGC50_00030 | -
Pyridoxamine:oxygen oxidoreductase (deaminating) | PM + H2O + O2 → NH3 + H2O2 + Pyridoxal | cytosol | 1.4.3.5 | cgh:CGC50_00030 | -
O-Phospho-4-hydroxy-L-threonine:2-oxoglutarate aminotransferase | 4-(Phosphonooxy)-threonine + 2-Oxoglutarate ⇌ 2-Oxo-3-hydroxy-4-phosphobutanoate + L-Glutamate | cytosol | 2.6.1.52 | cgh:CGC50_01385 | -

Genes: cgh:CGC50_04915, cgh:CGC50_03485, cgh:CGC50_12665, cgh:CGC50_00030, cgh:CGC50_01385